Organism: Bos taurus
Category: Metabolic
Propagated by homology from PW032892

Reactions among these elements
1. Dihydroxyacetone phosphate + NADH => Glycerol 3-phosphate + NAD; catalyst: Glycerol-3-phosphate dehydrogenase [NAD(+)], cytoplasmic (GPD1)
2. Decanoyl-CoA + Glycerol 3-phosphate => Coenzyme A + LysoPA(10:0/0:0); catalyst: Glycerol-3-phosphate acyltransferase (GNPAT), glycerol-3-phosphate acyltransferase
3. LysoPA(10:0/0:0) + Anteisoheptadecanoyl-CoA => Coenzyme A + PA(10:0/a-17:0); catalyst: 1-Acyl-sn-glycerol-3-phosphate acyltransferase (AGPAT1)
4. PA(10:0/a-17:0) + Water => DG(10:0/a-17:0/0:0) + Phosphate; catalyst: Phosphatidate phosphatase
5. DG(10:0/a-17:0/0:0) + Anteisopentadecanoyl-CoA => TG(10:0/a-17:0/a-15:0) + Coenzyme A; catalyst: Diacylglycerol O-acyltransferase

Proteins
Glycerol-3-phosphate dehydrogenase [NAD(+)], cytoplasmic (GPD1, Q5EA88)

Metabolites
Anteisoheptadecanoyl-CoA; Anteisopentadecanoyl-CoA; Coenzyme A; Decanoyl-CoA; DG(10:0/a-17:0/0:0); Dihydroxyacetone phosphate; Glycerol 3-phosphate; Hydrogen Ion; LysoPA(10:0/0:0); NAD; NADH; PA(10:0/a-17:0); Phosphate; TG(10:0/a-17:0/a-15:0); Water

Summary
A triglyceride (TG, triacylglycerol, TAG, or triacylglyceride) is an ester derived from glycerol and three fatty acids. Triglycerides are the main constituents of body fat in humans and other animals, as well as vegetable fat. They are also present in the blood to enable the bidirectional transference of adipose fat and blood glucose from the liver, and are a major component of human skin oils. (Wikipedia) De novo biosynthesis of triglycerides is also known as the phosphatidic acid pathway, and it is mainly associated with the liver and adipose tissue. All membrane-localized enzymes are coloured dark green in the image. First, dihydroxyacetone phosphate (or glycerone phosphate) from glycolysis is used by the cytosolic enzyme glycerol-3-phosphate dehydrogenase [NAD(+)] to synthesize sn-glycerol 3-phosphate. Second, the mitochondrial outer membrane enzyme glycerol-3-phosphate acyltransferase esterifies an acyl-group to the sn-1 position of sn-glycerol 3-phosphate to form 1-acyl-sn-glycerol 3-phosphate (lysophosphatidic acid or LPA). The next three steps are localized to the endoplasmic reticulum membrane. The enzyme 1-acyl-sn-glycerol-3-phosphate acyltransferase converts LPA into phosphatidic acid (1,2-diacyl-sn-glycerol 3-phosphate) by esterifying an acyl-group to the sn-2 position of the glycerol backbone. Next, magnesium-dependent phosphatidate phosphatase catalyzes the conversion of phosphatidic acid into diacylglycerol. Last, the enzyme diacylglycerol O-acyltransferase synthesizes triacylglycerol from diacylglycerol and a fatty acyl-CoA.

Pathway: De Novo Triacylglycerol Biosynthesis TG(10:0/a-17:0/a-15:0) (PW160460)